output_orthofinder_from_HS (PaulineGHG/aucomana): CMP-8-amino-3,8-dideoxy-D-manno-octulosonate biosynthesis
Organism: an organism or community that the file does not name
3 reactions and 3 genes.

1. arabinose 5-phosphate isomerase (DARAB5PISOM-RXN)
   aldehydo-D-arabinose 5-phosphate <-> D-ribulose 5-phosphate  (cytosol)
   Genes: c3957

2. 3-deoxy-8-phosphooctulonate synthase (KDO-8PSYNTH-RXN)
   D-arabinofuranose 5-phosphate + phosphoenolpyruvate + H2O -> 3-deoxy-D-manno-octulosonate 8-phosphate + phosphate  (cytosol)
   Genes: c1674

3. 3-deoxy-manno-octulosonate-8-phosphatase (KDO-8PPHOSPHAT-RXN)
   3-deoxy-D-manno-octulosonate 8-phosphate + H2O -> 3-deoxy-α-D-manno-2-octulosonate + phosphate  (cytosol)
   Genes: c3958